Membrane Lipid Metabolism in an organism or community that the file does not name
Subsystem of bin_101 (msysbio/microbetag), a genome-scale metabolic model of an organism or community that the file does not name. It holds 19 reactions and 10 genes.
The model file names no subsystems; reactions are grouped by the subsystem or pathway that their identifiers have in BiGG, VMH, KEGG or MetaCyc, so a group may be only a fragment of its pathway.

1. Acetyl-CoA C-acetyltransferase (ACACT1r), EC 2.3.1.9
   2 Acetyl-CoA ⇌ Acetoacetyl-CoA + Coenzyme A  (cytosol)
   Genes: c_000000070894_3

2. Acetyl-CoA C-acyltransferase (hexanoyl-CoA) (r) (ACACT3r), EC 2.3.1.9
   Acetyl-CoA + Hexanoyl-CoA (n-C6:0CoA) ⇌ 3-Oxooctanoyl-CoA + Coenzyme A  (cytosol)

3. Acetyl-CoA carboxylase (ACCOAC), EC 6.4.1.2
   Acetyl-CoA + ATP + Bicarbonate → ADP + H+ + Malonyl CoA + Phosphate  (cytosol)
   Genes: c_000000005852_12 or (c_000000004947_4 and c_000000005852_11) or (c_000000004947_4 and c_000000005852_12) or (c_000000004947_4 and c_000000005852_11 and c_000000005852_12) or (c_000000004947_4 and c_000000004947_5 and c_000000005852_11 and c_000000005852_12) or (c_000000004947_4 and c_000000005852_11 and c_000000005852_12 and c_000000019513_21)

4. Malonyl-CoA-ACP transacylase (MCOATA), EC 2.3.1.-, 2.3.1.0, 2.3.1.39, 2.3.1.85, 2.3.1.86
   Acyl carrier protein + Malonyl CoA ⇌ Coenzyme A + Malonyl-[acyl-carrier protein]  (cytosol)
   Genes: c_000000020401_17

5. Acyl-CoA dehydrogenase (tetradecanoyl-CoA) (ACOAD6f), EC 1.3.3.6, 1.3.8.7, 1.3.8.8, 1.3.8.9, 1.3.99.-, 1.3.99.3
   Flavin adenine dinucleotide oxidized + Tetradecanoyl-CoA (n-C14:0CoA) ⇌ Flavin adenine dinucleotide reduced + Trans-Tetradec-2-enoyl-CoA  (cytosol)

6. 3-cis-2-trans-enoyl-CoA isomerase (CTECOAI6), EC 5.3.3.8
   Tetradecenoyl-CoA (n-C14:1CoA) ⇌ Trans-Tetradec-2-enoyl-CoA  (cytosol)
   Genes: c_000000070894_2

7. 3-hydroxyacyl-CoA dehydratase (3-hydroxytetradecanoyl-CoA) (ECOAH6), EC 4.2.1.17, 4.2.1.74
   (S)-3-Hydroxytetradecanoyl-CoA ⇌ H2O + Trans-Tetradec-2-enoyl-CoA  (cytosol)
   Genes: c_000000070894_2

8. 3-cis-2-trans-enoyl-CoA isomerase (CTECOAI7), EC 5.3.3.8
   Hexadecenoyl-CoA (n-C16:1CoA) ⇌ Trans-Hexadec-2-enoyl-CoA  (cytosol)
   Genes: c_000000070894_2

9. 3-hydroxyacyl-CoA dehydratase (3-hydroxyhexadecanoyl-CoA) (ECOAH7), EC 4.2.1.17, 4.2.1.74
   (S)-3-Hydroxyhexadecanoyl-CoA ⇌ H2O + Trans-Hexadec-2-enoyl-CoA  (cytosol)
   Genes: c_000000070894_2

10. 3-cis-2-trans-enoyl-CoA isomerase (CTECOAI8), EC 5.3.3.8
   Octadecenoyl-CoA (n-C18:1CoA) ⇌ Trans-Octadec-2-enoyl-CoA  (cytosol)
   Genes: c_000000070894_2

11. 3-hydroxyacyl-CoA dehydratase (3-hydroxyoctadecanoyl-CoA) (ECOAH8), EC 4.2.1.134, 4.2.1.17
   (S)-3-Hydroxyoctadecanoyl-CoA ⇌ H2O + Trans-Octadec-2-enoyl-CoA  (cytosol)
   Genes: c_000000070894_2

12. 3-hydroxyacyl-CoA dehydratase (3-hydroxybutanoyl-CoA) (ECOAH1), EC 4.2.1.150, 4.2.1.17, 4.2.1.55
   (S)-3-Hydroxybutanoyl-CoA ⇌ Crotonoyl-CoA + H2O  (cytosol)
   Genes: c_000000070894_2

13. Acyl-CoA dehydrogenase (butanoyl-CoA) (ACOAD1fr)
   Crotonoyl-CoA + Flavin adenine dinucleotide reduced → Butanoyl-CoA + Flavin adenine dinucleotide oxidized  (cytosol)
   Genes: c_000000065847_9 or c_000000113744_8

14. Acyl-CoA dehydrogenase (butanoyl-CoA) (ACOAD1f), EC 1.3.3.6, 1.3.8.1, 1.3.8.7, 1.3.99.-, 1.3.99.3
   Butanoyl-CoA + Flavin adenine dinucleotide oxidized → Crotonoyl-CoA + Flavin adenine dinucleotide reduced  (cytosol)

15. 3-hydroxyacyl-CoA dehydratase (3-hydroxyhexanoyl-CoA) (ECOAH2), EC 4.2.1.17, 4.2.1.74
   (S)-3-Hydroxyhexanoyl-CoA ⇌ H2O + Trans-Hex-2-enoyl-CoA  (cytosol)
   Genes: c_000000070894_2

16. 3-hydroxyacyl-CoA dehydratase (3-hydroxyoctanoyl-CoA) (ECOAH3), EC 4.2.1.17, 4.2.1.74
   (S)-3-Hydroxyoctanoyl-CoA ⇌ H2O + Trans-Oct-2-enoyl-CoA  (cytosol)
   Genes: c_000000070894_2

17. 3-hydroxyacyl-CoA dehydratase (3-hydroxydecanoyl-CoA) (ECOAH4), EC 4.2.1.17, 4.2.1.74
   (S)-3-Hydroxydecanoyl-CoA ⇌ Trans-Dec-2-enoyl-CoA + H2O  (cytosol)
   Genes: c_000000070894_2

18. 3-hydroxyacyl-CoA dehydratase (3-hydroxydodecanoyl-CoA) (ECOAH5), EC 4.2.1.17, 4.2.1.74
   (S)-3-Hydroxydodecanoyl-CoA ⇌ Trans-Dodec-2-enoyl-CoA + H2O  (cytosol)
   Genes: c_000000070894_2

19. 3-hydroxyacyl-CoA dehydratase (3-hydroxypentanoyl-CoA) (VECOAH)
   3-Hydroxypentoyl-CoA ⇌ H2O + Pent-2-enoyl-CoA  (cytosol)
   Genes: c_000000070894_2

Genes: c_000000070894_3, c_000000005852_12, c_000000004947_4, c_000000005852_11, c_000000004947_5, c_000000019513_21, c_000000065847_9, c_000000113744_8, c_000000070894_2, c_000000020401_17